# Cardiolipin Biosynthesis CL(i-12:0/19:0/20:0/i-21:0) (SMP0245460)

Organism: Homo sapiens
Category: Metabolite Pathway / Metabolic

## Reactions among these elements
1. Dihydroxyacetone phosphate + NADH => Glycerol 3-phosphate + NAD; catalysed by Glycerol-3-phosphate dehydrogenase [NAD(+)], cytoplasmic (GPD1)
2. Isododecanoyl-CoA + Glycerol 3-phosphate => Coenzyme A + LysoPA(i-12:0/0:0); catalysed by Glycerol-3-phosphate acyltransferase (GPAM)

## Proteins
Glycerol-3-phosphate dehydrogenase [NAD(+)], cytoplasmic (GPD1, P21695); 1-Acyl-sn-glycerol-3-phosphate acyltransferase epsilon (AGPAT5, Q9NUQ2); Phosphatidate cytidylyltransferase 2 (CDS2, O95674); CDP-diacylglycerol--glycerol-3-phosphate 3-phosphatidyltransferase, mitochondrial (PGS1, Q32NB8); Phosphatidylglycerophosphatase and protein-tyrosine phosphatase 1 (PTPMT1, Q8WUK0); Cardiolipin synthase (CRLS1, Q9UJA2); Glycerol-3-phosphate acyltransferase

## Genes in the diagram
GPAM

## Metabolites
Coenzyme A; Cytidine monophosphate; Cytidine triphosphate; Dihydroxyacetone phosphate; Glycerol 3-phosphate; Hydrogen Ion; Isododecanoyl-CoA; LysoPA(i-12:0/0:0); NAD; NADH; Nonadecanoyl-CoA; PG(16:0/16:0); Phosphate; Pyrophosphate; Water

## Summary
Cardiolipin (CL) is an important component of the inner mitochondrial membrane where it constitutes about 20% of the total lipid composition. It is essential for the optimal function of numerous enzymes that are involved in mitochondrial energy metabolism (Wikipedia). Cardiolipin biosynthesis occurs mainly in the mitochondria, but there also exists an alternative synthesis route for CDP-diacylglycerol that takes place in the endoplasmic reticulum. This second route may supplement this pathway. All membrane-localized enzymes are coloured dark green in the image. First, dihydroxyacetone phosphate (or glycerone phosphate) from glycolysis is used by the cytosolic enzyme glycerol-3-phosphate dehydrogenase [NAD(+)] to synthesize sn-glycerol 3-phosphate. Second, the mitochondrial outer membrane enzyme glycerol-3-phosphate acyltransferase esterifies an acyl-group to the sn-1 position of sn-glycerol 3-phosphate to form 1-acyl-sn-glycerol 3-phosphate (lysophosphatidic acid or LPA). Third, the enzyme 1-acyl-sn-glycerol-3-phosphate acyltransferase converts LPA into phosphatidic acid (PA or 1,2-diacyl-sn-glycerol 3-phosphate) by esterifying an acyl-group to the sn-2 position of the glycerol backbone. PA is then transferred to the inner mitochondrial membrane to continue cardiolipin synthesis. Fourth, magnesium-dependent phosphatidate cytidylyltransferase catalyzes the conversion of PA into CDP-diacylglycerol. Fifth, CDP-diacylglycerol--glycerol-3-phosphate 3-phosphatidyltransferase synthesizes phosphatidylglycerophosphate (PGP). Sixth, phosphatidylglycerophosphatase and protein-tyrosine phosphatase dephosphorylates PGP to form phosphatidylglycerol (PG). Last, cardiolipin synthase catalyzes the synthesis of cardiolipin by transferring a phosphatidyl group from a second CDP-diacylglycerol to PG. It requires a divalent metal cation cofactor.

## References
PMID 16678169, PMID 21173190, PMID 22409430, PMID 16460752, PMID 24549054, PMID 7772607, PMID 14702039, PMID 17974005